Reactions with no subsystem in Limosilactobacillus fermentum (part 2 of 2)
Subsystem of Lactobacillus fermentum strain NCDC 400 (Tjmoutinho/Lactobacillus), a genome-scale metabolic model of Limosilactobacillus fermentum. It holds 276 reactions and 221 genes.

140. CTP:D-fructose-6-phosphate 1-phosphotransferase (rxn00554_c), EC 2.7.1.11
   CTP + D-fructose-6-phosphate <-> H+ + CDP + D-fructose-1,6-bisphosphate  (cytosol)
   Genes: 1613_._168_._peg_._1330 or 1613_._168_._peg_._717

141. D-mannose-6-phosphate aldose-ketose-isomerase (rxn00559_c), EC 5.3.1.8
   D-mannose-6-phosphate <-> D-fructose-6-phosphate  (cytosol)
   Genes: 1613_._168_._peg_._400

142. D-glucose-6-phosphate aldose-ketose-isomerase (rxn00558_c), EC 5.3.1.9
   D-glucose-6-phosphate <-> D-fructose-6-phosphate  (cytosol)
   Genes: 1613_._168_._peg_._1555 or 1613_._168_._peg_._2040 or 1613_._168_._peg_._2077 or 1613_._168_._peg_._419 or 1613_._168_._peg_._823

143. ATP:nucleoside-phosphate phosphotransferase (rxn05814_c), EC 2.7.4.4
   ATP + Nucleoside phosphate <-> ADP + NDP  (cytosol)
   Genes: 1613_._168_._peg_._2002

144. myristoyl-lipoteichoic acid synthesis (n=24), unlinked, D-alanine substituted (rxn10317_c)
   24 ATP + 24 D-Alanine + Myristoyllipoteichoic acid (n=24), linked, unsubstituted -> 24 PPi + 24 AMP + 50 H+ + Myristoyllipoteichoic acid (n=24), linked, D-alanine substituted  (cytosol)
   Genes: 1613_._168_._peg_._1062

145. diacylglycerol kinase (n-C14:1) (rxn08296_c), EC 2.7.1.107
   ATP + 1,2-Diacyl-sn-glycerol ditetradec-7-enoyl <-> ADP + 1,2-ditetradec-7-enoyl-sn-glycerol 3-phosphate  (cytosol)
   Genes: 1613_._168_._peg_._1362

146. CDP-diacylglycerol synthetase (n-C14:1) (rxn08308_c), EC 2.7.7.41
   CTP + 1,2-ditetradec-7-enoyl-sn-glycerol 3-phosphate <-> PPi + H+ + CDP-1,2-ditetradec-7-enoylglycerol  (cytosol)
   Genes: 1613_._168_._peg_._878

147. O3-acetyl-L-serine:thiosulfate 2-amino-2-carboxyethyltransferase (reducing, L-cysteine-forming) (rxn05733_c), EC 2.5.1.47, 2.5.1.49
   H2S2O3 + O-Acetyl-L-serine + trdrd -> Acetate + H+ + Sulfite + L-Cysteine + trdox  (cytosol)
   Genes: 1613_._168_._peg_._1484

148. citrate oxaloacetate-lyase (forming acetate from the pro-S carboxymethyl group of citrate) (rxn00265_c), EC 4.1.3.6
   Citrate <-> Acetate + Oxaloacetate  (cytosol)
   Genes: 1613_._168_._peg_._1593 or (1613_._168_._peg_._1592 or 1613_._168_._peg_._1740) or 1613_._168_._peg_._1594

149. NADH dehydrogenase (menaquinone-8 & 0 protons) (rxn08971_c), EC 1.6.5.3
   NADH + H+ + Menaquinone 8 -> NAD + Menaquinol 8  (cytosol)
   Genes: 1613_._168_._peg_._114

150. quinone reductase (rxn08976_c), EC 1.6.5.2, 1.6.5.3
   NADH + H+ + 2-Demethylmenaquinone 8 -> NAD + 2-Demethylmenaquinol 8  (cytosol)
   Genes: 1613_._168_._peg_._114

151. rxn03185 (rxn03185_c), EC 2.4.99.8
   CMP-N-acetylneuraminate + GD1a <-> CMP + H+ + GT1b  (cytosol)
   Genes: 1613_._168_._peg_._1997

152. rxn02687 (rxn02687_c), EC 1.1.1.379, 1.2.1.-
   NAD + (R)-Mandelate <-> NADH + H+ + Benzoylformate  (cytosol)
   Genes: 1613_._168_._peg_._15

153. ATP:sedoheptulose 1-phosphotransferase (rxn02703_c), EC 2.7.1.3
   ATP + Volemulose <-> ADP + Sedoheptulose 1-phosphate  (cytosol)
   Genes: 1613_._168_._peg_._1308

154. reduced-riboflavin:NAD+ oxidoreductase (rxn08521_c), EC 1.5.1.30, 1.5.1.41
   NADH + 2 H+ + Riboflavin <-> NAD + Reduced riboflavin  (cytosol)
   Genes: 1613_._168_._peg_._1994

155. 2-Acetolactate carboxy-lyase (rxn02113_c), EC 4.1.1.5
   H+ + ALCTT -> CO2 + ACTN  (cytosol)
   Genes: 1613_._168_._peg_._1549

156. NAD kinase (dTTP) (rxn10060_c), EC 2.7.1.23
   NAD + TTP <-> NADP + H+ + dTDP  (cytosol)
   Genes: 1613_._168_._peg_._235

157. methionyl aminopeptidase (rxn12638_c)
   H2O + gly-pro-L -> Glycine + L-Proline  (cytosol)
   Genes: 1613_._168_._peg_._518 or 1613_._168_._peg_._1991

158. lactate oxidation (rxn08792_c), EC 1.1.2.3
   L-Lactate + Ubiquinone-8 -> Pyruvate + Ubiquinol-8  (cytosol)
   Genes: 1613_._168_._peg_._1159 or 1613_._168_._peg_._1742 or 1613_._168_._peg_._1815 or 1613_._168_._peg_._1816 or 1613_._168_._peg_._266 or 1613_._168_._peg_._511 or 1613_._168_._peg_._972

159. 2-Acetolactate pyruvate-lyase (carboxylating) (rxn02185_c), EC 2.2.1.6
   TPP + ALCTT <-> Pyruvate + 2-Hydroxyethyl-ThPP  (cytosol)
   Genes: 1613_._168_._peg_._1498

160. isopentadecanoyl-Diacylglycerol kinase (rxn10256_c), EC 2.7.1.107
   ATP + 1,2-Diisopentadecanoyl-sn-glycerol <-> ADP + 1,2-diisopentadecanoyl-sn-glycerol 3-phosphate  (cytosol)
   Genes: 1613_._168_._peg_._1362

161. isopentadecanoyl-phosphatidate cytidylyltransferase (rxn10223_c), EC 2.7.7.41
   CTP + 1,2-diisopentadecanoyl-sn-glycerol 3-phosphate <-> PPi + H+ + CDP-1,2-diisopentadecanoylglycerol  (cytosol)
   Genes: 1613_._168_._peg_._878

162. Biuret amidohydrolase (rxn03848_c), EC 3.5.1.84
   H2O + H+ + Biuret <-> CO2 + NH3 + Urea  (cytosol)
   Genes: 1613_._168_._peg_._1414 or 1613_._168_._peg_._665

163. diacylglycerol kinase (n-C18:1) (rxn08300_c), EC 2.7.1.107
   ATP + 1,2-Diacyl-sn-glycerol dioctadec-11-enoyl <-> ADP + 1,2-dioctadec-11-enoyl-sn-glycerol 3-phosphate  (cytosol)
   Genes: 1613_._168_._peg_._1362

164. CDP-diacylglycerol synthetase (n-C18:1) (rxn08312_c), EC 2.7.7.41
   CTP + 1,2-dioctadec-11-enoyl-sn-glycerol 3-phosphate <-> PPi + H+ + CDP-1,2-dioctadec-11-enoylglycerol  (cytosol)
   Genes: 1613_._168_._peg_._878

165. diacylglycerol kinase (n-C16:0) (rxn08297_c), EC 2.7.1.107
   ATP + 1,2-Diacyl-sn-glycerol dihexadecanoyl <-> ADP + 1,2-dihexadecanoyl-sn-glycerol 3-phosphate  (cytosol)
   Genes: 1613_._168_._peg_._1362

166. CDP-diacylglycerol synthetase (n-C16:0) (rxn08309_c), EC 2.7.7.41
   CTP + 1,2-dihexadecanoyl-sn-glycerol 3-phosphate <-> PPi + H+ + CDP-1,2-dihexadecanoylglycerol  (cytosol)
   Genes: 1613_._168_._peg_._878

167. isopentadecanoyl-lipoteichoic acid synthesis (n=24), unlinked, D-alanine substituted (rxn10322_c)
   24 ATP + 24 D-Alanine + Isopentadecanoyllipoteichoic acid (n=24), linked, unsubstituted -> 24 PPi + 24 AMP + 48 H+ + Isopentadecanoyllipoteichoic acid (n=24), linked, D-alanine substituted  (cytosol)
   Genes: 1613_._168_._peg_._1062

168. 14-methyl-trans-pentadec-2-enoyl-ACP:NAD+ oxidoreductase (A-specific) (rxn05450_c), EC 1.3.1.0
   NADH + H+ + 14-methyl-trans-pentadec-2-enoyl-ACP -> NAD + 14-methyl-pentadecanoyl-ACP  (cytosol)
   Genes: 1613_._168_._peg_._1457

169. Undecaprenyl-diphospho-N-acetylmuramoyl-(N-acetylglucosamine)- (rxn03406_c), EC 6.3.1.2
   ATP + NH3 + Undecaprenyl-diphospho-N-acetylmuramoyl-(N-acetylglucosamine)-L-alanyl-D-glutamyl-L-lysyl-D-alanyl-D-alanine -> ADP + Phosphate + H+ + Undecaprenyl-diphospho-N-acetylmuramoyl-(N-acetylglucosamine)-L-alanyl-D-glutaminyl-L-lysyl-D-alanyl-D-alanine  (cytosol)
   Genes: 1613_._168_._peg_._645

170. 10-methyl-trans-undec-2-enoyl-ACP:NAD+ oxidoreductase (A-specific) (rxn05448_c), EC 1.3.1.0
   NADH + H+ + 10-methyl-trans-undec-2-enoyl-ACP -> NAD + 10-methyl-undecanoyl-ACP  (cytosol)
   Genes: 1613_._168_._peg_._1457

171. 10-methyl-undecanoyl-ACP:malonyl-[acyl-carrier-protein] C-acyltransferase (decarboxylating) (rxn05425_c), EC 2.3.1.0
   Malonyl-acyl-carrierprotein- + 10-methyl-undecanoyl-ACP -> CO2 + ACP + 12-methyl-3-oxo-tridecanoyl-ACP  (cytosol)
   Genes: 1613_._168_._peg_._1447 and 1613_._168_._peg_._1451

172. 6-methyl-trans-hept-2-enoyl-ACP:NAD+ oxidoreductase (A-specific) (rxn05446_c), EC 1.3.1.0
   NADH + H+ + 6-methyl-trans-hept-2-enoyl-ACP -> NAD + 6-methyl-heptanoyl-ACP  (cytosol)
   Genes: 1613_._168_._peg_._1457

173. 6-methyl-heptanoyl-ACP:malonyl-[acyl-carrier-protein] C-acyltransferase (decarboxylating) (rxn05417_c), EC 2.3.1.0
   Malonyl-acyl-carrierprotein- + 6-methyl-heptanoyl-ACP -> CO2 + ACP + 8-methyl-3-oxo-nonanoyl-ACP  (cytosol)
   Genes: 1613_._168_._peg_._1447 and 1613_._168_._peg_._1451

174. guanylate kinase (GMP:dATP) (rxn09562_c)
   H+ + dATP + GMP <-> GDP + dADP  (cytosol)
   Genes: 1613_._168_._peg_._2002

175. rxn03282 (rxn03282_c), EC 1.1.1.1
   NAD + 5beta-Cholestane-3alpha,7alpha,26-triol <-> NADH + H+ + 3alpha,7alpha-Dihydroxy-5beta-cholestan-26-al  (cytosol)
   Genes: 1613_._168_._peg_._1186 or 1613_._168_._peg_._1433 or 1613_._168_._peg_._2057 or 1613_._168_._peg_._429

176. RNA transcription (rxn13784_c)
   -> RNA transcription  (cytosol)
   Genes: 1613_._168_._peg_._1085 and 1613_._168_._peg_._1169 and 1613_._168_._peg_._1318 and 1613_._168_._peg_._1319 and 1613_._168_._peg_._1368 and 1613_._168_._peg_._154 and 1613_._168_._peg_._155 and 1613_._168_._peg_._2019 and 1613_._168_._peg_._783

177. 3-Phospho-D-erythronate hydro-lyase (rxn02936_c), EC 4.2.1.11
   3-Phospho-D-erythronate <-> H2O + Phosphoenol-4-deoxy-3-tetrulosonate  (cytosol)
   Genes: 1613_._168_._peg_._1975

178. N-Methylhexanamide amidohydrolase (rxn02584_c), EC 3.5.1.39
   H2O + N-Methylhexanamide <-> Methanamine + Hexanoate  (cytosol)
   Genes: 1613_._168_._peg_._1785

179. alpha-D-Hexose 1-phosphate 1,6-phosphomutase (rxn02379_c), EC 5.4.2.2
   alpha-D-Hexose 1-phosphate <-> alpha-D-Hexose 6-phosphate  (cytosol)
   Genes: 1613_._168_._peg_._165

180. isotetradecanoyl-lipoteichoic acid synthesis (n=24), unlinked, D-alanine substituted (rxn10321_c)
   24 ATP + 24 D-Alanine + Isotetradecanoyllipoteichoic acid (n=24), linked, unsubstituted -> 24 PPi + 24 AMP + 48 H+ + Isotetradecanoyllipoteichoic acid (n=24), linked, D-alanine substituted  (cytosol)
   Genes: 1613_._168_._peg_._1062

181. aminopeptidase (rxn12643_c), EC 3.4.13.18
   H2O + Ala-Leu -> L-Alanine + L-Leucine  (cytosol)
   Genes: 1613_._168_._peg_._518 or 1613_._168_._peg_._1991

182. Secondary_alcohol:NAD+ oxidoreductase (rxn05872_c), EC 1.1.1.1
   NAD + Secondary alcohol <-> NADH + H+ + Ketone  (cytosol)
   Genes: 1613_._168_._peg_._1186 or 1613_._168_._peg_._1433 or 1613_._168_._peg_._2057 or 1613_._168_._peg_._429

183. myristoyl-lipoteichoic acid synthesis (n=24), linked, glucose substituted (rxn10299_c), EC 2.4.1.52
   24 UDP-glucose + Myristoyllipoteichoic acid (n=24), linked, unsubstituted <-> 24 UDP + Myristoyllipoteichoic acid (n=24), linked, glucose substituted  (cytosol)
   Genes: 1613_._168_._peg_._1070 or 1613_._168_._peg_._1071

184. Protein biosynthesis (rxn13782_c)
   -> Protein biosynthesis  (cytosol)
   Genes: (1613_._168_._peg_._1890 or 1613_._168_._peg_._770) and (1613_._168_._peg_._582 or 1613_._168_._peg_._653) and 1613_._168_._peg_._1014 and 1613_._168_._peg_._1044 and 1613_._168_._peg_._1049 and 1613_._168_._peg_._1074 and 1613_._168_._peg_._1076 and 1613_._168_._peg_._1084 and 1613_._168_._peg_._1117 and 1613_._168_._peg_._1119 and 1613_._168_._peg_._1120 and 1613_._168_._peg_._1196 and 1613_._168_._peg_._1197 and 1613_._168_._peg_._1198 and 1613_._168_._peg_._1216 and 1613_._168_._peg_._1217 and 1613_._168_._peg_._1224 and 1613_._168_._peg_._1244 and 1613_._168_._peg_._1262 and 1613_._168_._peg_._1280 and 1613_._168_._peg_._1285 and 1613_._168_._peg_._1365 and 1613_._168_._peg_._1366 and 1613_._168_._peg_._149 and 1613_._168_._peg_._1613 and 1613_._168_._peg_._1627 and 1613_._168_._peg_._1716 and 1613_._168_._peg_._1772 and 1613_._168_._peg_._1796 and 1613_._168_._peg_._1988 and 1613_._168_._peg_._1990 and 1613_._168_._peg_._2006 and 1613_._168_._peg_._2013 and 1613_._168_._peg_._257 and 1613_._168_._peg_._422 and 1613_._168_._peg_._578 and 1613_._168_._peg_._586 and 1613_._168_._peg_._588 and 1613_._168_._peg_._658 and 1613_._168_._peg_._659 and 1613_._168_._peg_._669 and 1613_._168_._peg_._681 and 1613_._168_._peg_._682 and 1613_._168_._peg_._705 and 1613_._168_._peg_._753 and 1613_._168_._peg_._754 and 1613_._168_._peg_._756 and 1613_._168_._peg_._757 and 1613_._168_._peg_._758 and 1613_._168_._peg_._759 and 1613_._168_._peg_._760 and 1613_._168_._peg_._761 and 1613_._168_._peg_._762 and 1613_._168_._peg_._763 and 1613_._168_._peg_._764 and 1613_._168_._peg_._765 and 1613_._168_._peg_._766 and 1613_._168_._peg_._767 and 1613_._168_._peg_._768 and 1613_._168_._peg_._769 and 1613_._168_._peg_._771 and 1613_._168_._peg_._772 and 1613_._168_._peg_._773 and 1613_._168_._peg_._774 and 1613_._168_._peg_._775 and 1613_._168_._peg_._776 and 1613_._168_._peg_._780 and 1613_._168_._peg_._781 and 1613_._168_._peg_._782 and 1613_._168_._peg_._784 and 1613_._168_._peg_._789 and 1613_._168_._peg_._790 and 1613_._168_._peg_._816 and 1613_._168_._peg_._817 and 1613_._168_._peg_._873

185. isohexadecanoyl-Diacylglycerol kinase (rxn10258_c), EC 2.7.1.107
   ATP + 1,2-Diisohexadecanoyl-sn-glycerol <-> ADP + 1,2-diisohexadecanoyl-sn-glycerol 3-phosphate  (cytosol)
   Genes: 1613_._168_._peg_._1362

186. isohexadecanoyl-phosphatidate cytidylyltransferase (rxn10225_c), EC 2.7.7.41
   CTP + 1,2-diisohexadecanoyl-sn-glycerol 3-phosphate <-> PPi + H+ + CDP-1,2-diisohexadecanoylglycerol  (cytosol)
   Genes: 1613_._168_._peg_._878

187. palmitoyl-lipoteichoic acid synthesis (n=24), unlinked, D-alanine substituted (rxn10316_c)
   24 ATP + 24 D-Alanine + Palmitoyllipoteichoic acid (n=24), linked, unsubstituted -> 24 PPi + 24 AMP + 48 H+ + Palmitoyllipoteichoic acid (n=24), linked, D-alanine substituted  (cytosol)
   Genes: 1613_._168_._peg_._1062

188. isohexadecanoyl-lipoteichoic acid synthesis (n=24), unlinked, D-alanine substituted (rxn10324_c)
   24 ATP + 24 D-Alanine + Isohexadecanoyllipoteichoic acid (n=24), linked, unsubstituted -> 24 PPi + 24 AMP + 48 H+ + Isohexadecanoyllipoteichoic acid (n=24), linked, D-alanine substituted  (cytosol)
   Genes: 1613_._168_._peg_._1062

189. anteisopentadecanoyl-lipoteichoic acid synthesis (n=24), linked, glucose substituted (rxn10305_c), EC 2.4.1.52
   24 UDP-glucose + Anteisopentadecanoyllipoteichoic acid (n=24), linked, unsubstituted <-> 24 UDP + Anteisopentadecanoyllipoteichoic acid (n=24), linked, glucose substituted  (cytosol)
   Genes: 1613_._168_._peg_._1070 or 1613_._168_._peg_._1071

190. UDPglucosamine 4-epimerase (rxn02737_c), EC 5.1.3.16
   UDP-glucosamine <-> UDP-galactosamine  (cytosol)
   Genes: 1613_._168_._peg_._1505 or 1613_._168_._peg_._448

191. Arbutin 6-phosphate glucohydrolase (rxn08025_c), EC 3.2.1.86
   H2O + Arbutin-6P <-> D-glucose-6-phosphate + Quinol  (cytosol)
   Genes: 1613_._168_._peg_._1857 or 1613_._168_._peg_._1858

192. 6-phospho-beta-glucosidase (rxn09992_c)
   H2O + Salicin-6P -> D-glucose-6-phosphate + Saligenin  (cytosol)
   Genes: 1613_._168_._peg_._1857 or 1613_._168_._peg_._1858

193. ATP:erythritol 4-phosphotransferase (rxn01754_c), EC 2.7.1.27
   ATP + Phycite <-> ADP + D-Erythritol 4-phosphate  (cytosol)
   Genes: 1613_._168_._peg_._1883

194. 3-Oxooctodecanoyl-ACP:malonyl-[acyl-carrier-protein] C-acyltransferase (decarboxylating) (rxn05460_c), EC 2.3.1.0
   hexadecanoyl-acp + Malonyl-acyl-carrierprotein- -> CO2 + ACP + 3-Oxooctodecanoyl-ACP  (cytosol)
   Genes: 1613_._168_._peg_._1447 and 1613_._168_._peg_._1451

195. rxn04132 (rxn04132_c)
   H2O + 5-Hydroxyisourate -> CO2 + H+ + (R)-Allantoin  (cytosol)

196. L-Lactate dehydrogenase (menaquinone) (rxn08793_c), EC 1.1.2.3
   L-Lactate + Menaquinone 8 -> Pyruvate + Menaquinol 8  (cytosol)
   Genes: 1613_._168_._peg_._1159 or 1613_._168_._peg_._1742 or 1613_._168_._peg_._1815 or 1613_._168_._peg_._1816 or 1613_._168_._peg_._266 or 1613_._168_._peg_._511 or 1613_._168_._peg_._972

197. ATP:viomycin O-phosphotransferase (rxn02576_c), EC 2.7.1.103
   ATP + Viomycin <-> ADP + H+ + O-Phosphoviomycin  (cytosol)
   Genes: 1613_._168_._peg_._1362

198. anteisopentadecanoyl-Diacylglycerol kinase (rxn10257_c), EC 2.7.1.107
   ATP + 1,2-Dianteisopentadecanoyl-sn-glycerol <-> ADP + 1,2-dianteisopentadecanoyl-sn-glycerol 3-phosphate  (cytosol)
   Genes: 1613_._168_._peg_._1362

199. anteisopentadecanoyl-phosphatidate cytidylyltransferase (rxn10224_c), EC 2.7.7.41
   CTP + 1,2-dianteisopentadecanoyl-sn-glycerol 3-phosphate <-> PPi + H+ + CDP-1,2-dianteisopentadecanoylglycerol  (cytosol)
   Genes: 1613_._168_._peg_._878

200. anteisopentadecanoyl-lipoteichoic acid synthesis (n=24), unlinked, D-alanine substituted (rxn10323_c)
   24 ATP + 24 D-Alanine + Anteisopentadecanoyllipoteichoic acid (n=24), linked, unsubstituted -> 24 PPi + 24 AMP + 47 H+ + Anteisopentadecanoyllipoteichoic acid (n=24), linked, D-alanine substituted  (cytosol)
   Genes: 1613_._168_._peg_._1062

201. ATP:protein-L-histidine N(pi)-phosphotransferase (rxn06197_c), EC 2.7.13.1
   ATP + Protein histidine <-> ADP + H+ + Protein N-pros-phosphohistidine  (cytosol)
   Genes: 1613_._168_._peg_._1377

202. L-Serine hydro-lyase (adding homocysteine) (rxn03380_c), EC 4.2.1.22
   L-Serine + Selenohomocysteine <-> H2O + Selenocystathionine  (cytosol)
   Genes: 1613_._168_._peg_._1604

203. isotetradecanoyl-lipoteichoic acid synthesis (n=24), linked, glucose substituted (rxn10303_c), EC 2.4.1.52
   24 UDP-glucose + Isotetradecanoyllipoteichoic acid (n=24), linked, unsubstituted <-> 24 UDP + Isotetradecanoyllipoteichoic acid (n=24), linked, glucose substituted  (cytosol)
   Genes: 1613_._168_._peg_._1070 or 1613_._168_._peg_._1071

204. rxn06750 (rxn06750_c), EC 2.4.99.8
   CMP-N-acetylneuraminate + GM2 <-> CMP + H+ + GD2  (cytosol)
   Genes: 1613_._168_._peg_._1997

205. 4-methyl-trans-pent-2-enoyl-ACP:NAD+ oxidoreductase (A-specific) (rxn05445_c), EC 1.3.1.0
   NADH + H+ + 4-methyl-trans-pent-2-enoyl-ACP -> NAD + 4-methyl-pentanoyl-ACP  (cytosol)
   Genes: 1613_._168_._peg_._1457

206. 4-methyl-pentanoyl-ACP:malonyl-[acyl-carrier-protein] C-acyltransferase (decarboxylating) (rxn05413_c), EC 2.3.1.0
   Malonyl-acyl-carrierprotein- + 4-methyl-pentanoyl-ACP -> CO2 + ACP + 6-methyl-3-oxo-heptanoyl-ACP  (cytosol)
   Genes: 1613_._168_._peg_._1447 and 1613_._168_._peg_._1451

207. 12-methyl-trans-tridec-2-enoyl-ACP:NAD+ oxidoreductase (A-specific) (rxn05449_c), EC 1.3.1.0
   NADH + H+ + 12-methyl-trans-tridec-2-enoyl-ACP -> NAD + 12-methyl-tridecanoyl-ACP  (cytosol)
   Genes: 1613_._168_._peg_._1457

208. 12-methyl-tridecanoyl-ACP:malonyl-[acyl-carrier-protein] C-acyltransferase (decarboxylating) (rxn05429_c), EC 2.3.1.0
   Malonyl-acyl-carrierprotein- + 12-methyl-tridecanoyl-ACP -> CO2 + ACP + 14-methyl-3-oxo-pentadecanoyl-ACP  (cytosol)
   Genes: 1613_._168_._peg_._1447 and 1613_._168_._peg_._1451

209. [Protein]-L-serine epimerase (rxn06870_c), EC 5.1.1.16
   Protein serine <-> [Protein]-D-serine  (cytosol)
   Genes: 1613_._168_._peg_._1356

210. CMP-N-acetylneuraminate:alpha-N-acetylneuraminyl-2,3-beta-D-galactoside alpha-2,8-N-acetylneuraminyltransferase (rxn06728_c), EC 2.4.99.8
   CMP-N-acetylneuraminate + alpha-N-Acetylneuraminyl-2,3-beta-D-galactosyl-R <-> CMP + H+ + alpha-N-Acetylneuraminyl-2,8-alpha-N-acetylneuraminyl-2,3-beta-D- galactosyl-R  (cytosol)
   Genes: 1613_._168_._peg_._1997

211. isohexadecanoyl-lipoteichoic acid synthesis (n=24), linked, glucose substituted (rxn10306_c), EC 2.4.1.52
   24 UDP-glucose + Isohexadecanoyllipoteichoic acid (n=24), linked, unsubstituted <-> 24 UDP + Isohexadecanoyllipoteichoic acid (n=24), linked, glucose substituted  (cytosol)
   Genes: 1613_._168_._peg_._1070 or 1613_._168_._peg_._1071

212. Lysolecithin 2,3-acylmutase (rxn02391_c), EC 5.4.1.1
   3-Lysolecithin <-> 2-Lysolecithin  (cytosol)
   Genes: 1613_._168_._peg_._391

213. 3-Hydroxy-2-methylpropanoate:NAD+ oxidoreductase (rxn01480_c), EC 1.1.1.31
   NAD + 3-Hydroxyisobutyrate <-> NADH + H+ + 3-Oxo-2-methylpropanoate  (cytosol)
   Genes: 1613_._168_._peg_._466

214. Dihydrolipoamide:NAD+ oxidoreductase (rxn01241_c), EC 1.8.1.4
   NAD + Dihydrolipoamide <-> NADH + H+ + Lipoamide  (cytosol)
   Genes: 1613_._168_._peg_._1901 or 1613_._168_._peg_._283

215. diacylglycerol kinase (n-C12:0) (rxn08294_c), EC 2.7.1.107
   ATP + 1,2-Diacyl-sn-glycerol didodecanoyl <-> ADP + 1,2-didodecanoyl-sn-glycerol 3-phosphate  (cytosol)
   Genes: 1613_._168_._peg_._1362

216. CDP-diacylglycerol synthetase (n-C12:0) (rxn08306_c), EC 2.7.7.41
   CTP + 1,2-didodecanoyl-sn-glycerol 3-phosphate <-> PPi + H+ + CDP-1,2-didodecanoylglycerol  (cytosol)
   Genes: 1613_._168_._peg_._878

217. 6-phospho-beta-D-glucosyl-(1->4)-D-glucose 6-phosphoglucohydrolase (rxn00608_c), EC 3.2.1.86
   H2O + cellobiose 6-phoshate -> D-Glucose + D-glucose-6-phosphate  (cytosol)
   Genes: (1613_._168_._peg_._1857 or 1613_._168_._peg_._1858) or (1613_._168_._peg_._1857 or 1613_._168_._peg_._1858)

218. 8-methyl-trans-non-2-enoyl-ACP:NAD+ oxidoreductase (A-specific) (rxn05447_c), EC 1.3.1.0
   NADH + H+ + 8-methyl-trans-non-2-enoyl-ACP -> NAD + 8-methyl-nonanoyl-ACP  (cytosol)
   Genes: 1613_._168_._peg_._1457

219. 8-methyl-nonanoyl-ACP:malonyl-[acyl-carrier-protein] C-acyltransferase (decarboxylating) (rxn05421_c), EC 2.3.1.0
   Malonyl-acyl-carrierprotein- + 8-methyl-nonanoyl-ACP -> CO2 + ACP + 10-methyl-3-oxo-undecanoyl-ACP  (cytosol)
   Genes: 1613_._168_._peg_._1447 and 1613_._168_._peg_._1451

220. Undecaprenyl-diphospho-N-acetylmuramoyl-(N-acetylglucosamine)- (rxn03409_c), EC 6.3.1.2
   ATP + NH3 + Undecaprenyl-diphospho-N-acetylmuramoyl--N-acetylglucosamine-L-ala-D-glu-meso-2-6-diaminopimeloyl-D-ala-D-ala -> ADP + Phosphate + H+ + Undecaprenyl-diphospho-N-acetylmuramoyl-(N-acetylglucosamine)-L-alanyl-D-glutaminyl-meso-2,6-diaminopimeloyl-D-alanyl-D-alanine  (cytosol)
   Genes: 1613_._168_._peg_._645

221. adenylate kinase (Inorganic triphosphate) (rxn10052_c)
   AMP + Triphosphate <-> ADP + PPi  (cytosol)
   Genes: 1613_._168_._peg_._778

222. rxn04133 (rxn04133_c)
   H2O + 5-Hydroxyisourate -> CO2 + H+ + Allantoin  (cytosol)

223. Nomega,Nomega'-dimethyl-L-arginine dimethylamidohydrolase (rxn01819_c), EC 3.5.3.18
   H2O + NG,NG-Dimethyl-L-arginine -> Citrulline + (CH3)2NH  (cytosol)
   Genes: 1613_._168_._peg_._490

224. Acetamide amidohydrolase (rxn00231_c), EC 3.5.1.4
   H2O + Acetamide -> NH3 + Acetate  (cytosol)
   Genes: 1613_._168_._peg_._1478

225. hydrogen peroxide reductase (thioredoxin) (rxn09296_c), EC 1.11.1.-
   H2O2 + trdrd -> 2 H2O + trdox  (cytosol)
   Genes: Thioredoxin or Thioredoxin or Thioredoxin

226. trans-Octodec-2-enoyl-ACP:NAD+ oxidoreductase (A-specific) (rxn05464_c), EC 1.3.1.0
   NADH + H+ + trans-Octodec-2-enoyl-ACP -> NAD + Octodecanoyl-ACP  (cytosol)
   Genes: 1613_._168_._peg_._1457

227. isotetradecanoyl-Diacylglycerol kinase (rxn10255_c), EC 2.7.1.107
   ATP + 1,2-Diisotetradecanoyl-sn-glycerol <-> ADP + 1,2-diisotetradecanoyl-sn-glycerol 3-phosphate  (cytosol)
   Genes: 1613_._168_._peg_._1362

228. isotetradecanoyl-phosphatidate cytidylyltransferase (rxn10222_c), EC 2.7.7.41
   CTP + 1,2-diisotetradecanoyl-sn-glycerol 3-phosphate <-> PPi + H+ + CDP-1,2-diisotetradecanoylglycerol  (cytosol)
   Genes: 1613_._168_._peg_._878

229. rxn06759 (rxn06759_c), EC 2.4.99.8
   CMP-N-acetylneuraminate + GM1 <-> CMP + H+ + GD1b  (cytosol)
   Genes: 1613_._168_._peg_._1997

230. S-Alkyl-L-cysteine S-oxide alkyl-sulfenate-lyase (rxn06517_c), EC 4.4.1.4
   S-Alkyl-L-cysteine S-oxide <-> Dehydroalanine + Alkyl sulfenate  (cytosol)
   Genes: 1613_._168_._peg_._1145

231. diacylglycerol kinase (n-C14:0) (rxn08295_c), EC 2.7.1.107
   ATP + 1,2-Diacyl-sn-glycerol ditetradecanoyl <-> ADP + 1,2-ditetradecanoyl-sn-glycerol 3-phosphate  (cytosol)
   Genes: 1613_._168_._peg_._1362

232. CDP-diacylglycerol synthetase (n-C14:0) (rxn08307_c), EC 2.7.7.41
   CTP + 1,2-ditetradecanoyl-sn-glycerol 3-phosphate <-> PPi + H+ + CDP-1,2-ditetradecanoylglycerol  (cytosol)
   Genes: 1613_._168_._peg_._878

233. 2-dehydropantoate formaldehyde-lyase (3-methyl-2-oxobutanoate-forming) (rxn00905_c), EC 2.1.2.11, 4.1.2.12
   2-Dehydropantoate <-> Formaldehyde + 3-Methyl-2-oxobutanoate  (cytosol)
   Genes: 1613_._168_._peg_._624

234. formaldehyde:NAD+ oxidoreductase (mycothiol-formylating) (rxn03618_c), EC 1.2.1.-, 1.2.1.66
   NAD + Formaldehyde + Mycothiol <-> NADH + H+ + S-Formylmycothiol  (cytosol)
   Genes: 1613_._168_._peg_._15

235. diacylglycerol kinase (n-C16:1) (rxn08298_c), EC 2.7.1.107
   ATP + 1,2-Diacyl-sn-glycerol dihexadec-9-enoyl <-> ADP + 1,2-dihexadec-9-enoyl-sn-glycerol 3-phosphate  (cytosol)
   Genes: 1613_._168_._peg_._1362

236. CDP-diacylglycerol synthetase (n-C16:1) (rxn08310_c), EC 2.7.7.41
   CTP + 1,2-dihexadec-9-enoyl-sn-glycerol 3-phosphate <-> PPi + H+ + CDP-1,2-dihexadec-9-enoylglycerol  (cytosol)
   Genes: 1613_._168_._peg_._878

237. trans-hexaprenyltranstransferase (rxn03891_c), EC 2.5.1.-, 2.5.1.30
   Isopentenyldiphosphate + all-trans-Hexaprenyl diphosphate -> PPi + H+ + all-trans-Heptaprenyl diphosphate  (cytosol)

238. rxn12008 (rxn12008_c), EC 2.5.1.-
   Isopentenyldiphosphate + all-trans-Heptaprenyl diphosphate -> PPi + H+ + Farnesylfarnesylgeraniol  (cytosol)

239. 2-octaprenylphenol hydroxylase (rxn12225_c)
   O2 + 2 2-Octaprenylphenol -> 2 2-Octaprenyl-6-hydroxyphenol  (cytosol)

240. stearoyl-UDP-glucosyltransferase (monoglucosyl) (rxn10282_c)
   UDP-glucose + 1,2-Diacyl-sn-glycerol dioctadecanoyl -> UDP + Monoglucosyl-1,2 distearoylglycerol  (cytosol)

241. stearoyl-UDP-glucosyltransferase (diglucosyl) (rxn10273_c)
   UDP-glucose + Monoglucosyl-1,2 distearoylglycerol -> UDP + Diglucosyl-1,2 distearoylglycerol  (cytosol)

242. stearoyl-lipoteichoic acid synthesis (n=24), linked, unsubstituted (rxn10291_c), EC 2.7.8.12
   24 CDPglycerol + Diglucosyl-1,2 distearoylglycerol -> 24 CMP + 24 H+ + Stearoyllipoteichoic acid (n=24), linked, unsubstituted  (cytosol)

243. stearoyl-lipoteichoic acid synthesis (n=24), linked, glucose substituted (rxn10300_c), EC 2.4.1.52
   24 UDP-glucose + Stearoyllipoteichoic acid (n=24), linked, unsubstituted <-> 24 UDP + Stearoyllipoteichoic acid (n=24), linked, glucose substituted  (cytosol)
   Genes: 1613_._168_._peg_._1070 or 1613_._168_._peg_._1071

244. stearoyl-lipoteichoic acid synthesis (n=24), unlinked, D-alanine substituted (rxn10318_c)
   24 ATP + 24 D-Alanine + Stearoyllipoteichoic acid (n=24), linked, unsubstituted -> 24 PPi + 24 AMP + 48 H+ + Stearoyllipoteichoic acid (n=24), linked, D-alanine substituted  (cytosol)
   Genes: 1613_._168_._peg_._1062

245. stearoyl-lipoteichoic acid synthesis (n=24), linked, N-acetylglucosamine substituted (rxn10309_c), EC 2.7.8.-
   24 UDP-N-acetylglucosamine + Stearoyllipoteichoic acid (n=24), linked, unsubstituted -> 24 UDP + Stearoyllipoteichoic acid (n=24), linked, N-acetyl-D-glucosamine  (cytosol)

246. Lysophospholipase L1 (2-acylglycerophosphoglycerol, n-C18:0) (periplasm) (rxn08815_c), EC 3.1.1.5
   H+ + ocdca + Glycerophosphoglycerol -> H2O + 1-Acyl-sn-glycero-3-phosphoglycerol octadecanoyl  (cytosol)

247. Phospholipase A2 (phosphatidylglycerol, n-C18:0) (periplasm) (rxn09163_c), EC 3.1.1.4
   H+ + ocdca + 1-Acyl-sn-glycero-3-phosphoglycerol octadecanoyl -> H2O + Phosphatidylglycerol dioctadecanoyl  (cytosol)

248. stearoyl-cardiolipin synthase (rxn10336_c)
   2 Phosphatidylglycerol dioctadecanoyl -> Glycerol + Stearoylcardiolipin (B. subtilis)  (cytosol)

249. isoheptadecanoyl-UDP-glucosyltransferase (monoglucosyl) (rxn10283_c)
   UDP-glucose + 1,2-Diisoheptadecanoyl-sn-glycerol -> UDP + Monoglucosyl-1,2 diisoheptadecanoylglycerol  (cytosol)

250. isoheptadecanoyl-UDP-glucosyltransferase (diglucosyl) (rxn10274_c)
   UDP-glucose + Monoglucosyl-1,2 diisoheptadecanoylglycerol -> UDP + Diglucosyl-1,2 diisoheptadecanoylglycerol  (cytosol)

251. isoheptadecanoyl-lipoteichoic acid synthesis (n=24), linked, unsubstituted (rxn10292_c), EC 2.7.8.12
   24 CDPglycerol + Diglucosyl-1,2 diisoheptadecanoylglycerol -> 24 CMP + 24 H+ + Isoheptadecanoyllipoteichoic acid (n=24), linked, unsubstituted  (cytosol)

252. isoheptadecanoyl-lipoteichoic acid synthesis (n=24), linked, glucose substituted (rxn10301_c), EC 2.4.1.52
   24 UDP-glucose + Isoheptadecanoyllipoteichoic acid (n=24), linked, unsubstituted <-> 24 UDP + Isoheptadecanoyllipoteichoic acid (n=24), linked, glucose substituted  (cytosol)
   Genes: 1613_._168_._peg_._1070 or 1613_._168_._peg_._1071

253. isoheptadecanoyl-lipoteichoic acid synthesis (n=24), unlinked, D-alanine substituted (rxn10319_c)
   24 ATP + 24 D-Alanine + Isoheptadecanoyllipoteichoic acid (n=24), linked, unsubstituted -> 24 PPi + 24 AMP + 48 H+ + Isoheptadecanoyllipoteichoic acid (n=24), linked, D-alanine substituted  (cytosol)
   Genes: 1613_._168_._peg_._1062

254. isoheptadecanoyl-lipoteichoic acid synthesis (n=24), linked, N-acetylglucosamine substituted (rxn10310_c), EC 2.7.8.-
   24 UDP-N-acetylglucosamine + Isoheptadecanoyllipoteichoic acid (n=24), linked, unsubstituted -> 24 UDP + Isoheptadecanoyllipoteichoic acid (n=24), linked, N-acetyl-D-glucosamine  (cytosol)

255. (S)-2-methylbutanoyl-CoA:oxygen 2,3-oxidoreductase (rxn02268_c), EC 1.3.99.2
   2 H2O + 2 Tiglyl-CoA -> O2 + 2 2-Methylbutyryl-CoA  (cytosol)

256. anteisoheptadecanoyl-UDP-glucosyltransferase (monoglucosyl) (rxn10284_c)
   UDP-glucose + 1,2-Dianteisoheptadecanoyl-sn-glycerol -> UDP + Monoglucosyl-1,2 dianteisoheptadecanoylglycerol  (cytosol)

257. anteisoheptadecanoyl-UDP-glucosyltransferase (diglucosyl) (rxn10275_c)
   UDP-glucose + Monoglucosyl-1,2 dianteisoheptadecanoylglycerol -> UDP + Diglucosyl-1,2 dianteisoheptadecanoylglycerol  (cytosol)

258. anteisoheptadecanoyl-lipoteichoic acid synthesis (n=24), linked, unsubstituted (rxn10293_c), EC 2.7.8.12
   24 CDPglycerol + Diglucosyl-1,2 dianteisoheptadecanoylglycerol -> 24 CMP + 24 H+ + Anteisoheptadecanoyllipoteichoic acid (n=24), linked, unsubstituted  (cytosol)

259. anteisoheptadecanoyl-lipoteichoic acid synthesis (n=24), linked, glucose substituted (rxn10302_c), EC 2.4.1.52
   24 UDP-glucose + Anteisoheptadecanoyllipoteichoic acid (n=24), linked, unsubstituted <-> 24 UDP + Anteisoheptadecanoyllipoteichoic acid (n=24), linked, glucose substituted  (cytosol)
   Genes: 1613_._168_._peg_._1070 or 1613_._168_._peg_._1071

260. anteisoheptadecanoyl-lipoteichoic acid synthesis (n=24), unlinked, D-alanine substituted (rxn10320_c)
   24 ATP + 24 D-Alanine + Anteisoheptadecanoyllipoteichoic acid (n=24), linked, unsubstituted -> 24 PPi + 24 AMP + 48 H+ + Anteisoheptadecanoyllipoteichoic acid (n=24), linked, D-alanine substituted  (cytosol)
   Genes: 1613_._168_._peg_._1062

261. anteisoheptadecanoyl-lipoteichoic acid synthesis (n=24), linked, N-acetylglucosamine substituted (rxn10311_c), EC 2.7.8.-
   24 UDP-N-acetylglucosamine + Anteisoheptadecanoyllipoteichoic acid (n=24), linked, unsubstituted -> 24 UDP + Anteisoheptadecanoyllipoteichoic acid (n=24), linked, N-acetyl-D-glucosamine  (cytosol)

262. CDP-glycerol:poly(glycerophosphate) glycerophosphotransferase (rxn10192_c), EC 2.7.8.12
   45 CDPglycerol + N-Acetyl-beta-D-mannosaminyl-1,4-N-acetyl-D- glucosaminyldiphosphoundecaprenol -> 45 CMP + 45 H+ + Prenol-45n teichoic acid  (cytosol)

263. Poly(glycerol-phosphate) alpha-glucosyltransferase (rxn10193_c), EC 2.4.1.52
   45 UDP-glucose + Prenol-45n teichoic acid <-> 45 UDP + Prenol-45n teichoic acid-glucose substituted  (cytosol)
   Genes: 1613_._168_._peg_._1070 or 1613_._168_._peg_._1071

264. D-alanine-poly(phosphoribitol) ligase (rxn10191_c), EC 6.1.1.13
   45 ATP + 45 D-Alanine + Prenol-45n teichoic acid -> 45 PPi + 45 AMP + 90 H+ + Prenol-45n teichoic acid-alanine substituted  (cytosol)
   Genes: 1613_._168_._peg_._1059 and 1613_._168_._peg_._1060 and 1613_._168_._peg_._1062

265. 2-octaprenyl-6-methoxyphenol hydroxylase (rxn12224_c)
   O2 + 2-Octaprenyl-6-methoxyphenol -> H2O + 2-Octaprenyl-6-methoxy-1,4-benzoquinone  (cytosol)

266. TECA4S (rxn10197_c)
   H2O + 30 UDP-glucose + 30 UDP-N-acetyl-D-galactosamine -> 30 UDP + 30 H+ + 30 UMP + tcam  (cytosol)

267. Lysophospholipase L2 (2-acylglycerophosphoethanolamine, n-C18:0) (rxn08843_c), EC 3.1.1.5
   H+ + Glycerophosphoethanolamine + ocdca -> H2O + 2-Acyl-sn-glycero-3-phosphoethanolamine (n-C18:0)  (cytosol)

268. Phospholipase A1 (phosphatidylethanolamine, n-C18:0) (periplasm) (rxn09135_c), EC 3.1.1.32
   H+ + ocdca + 2-Acyl-sn-glycero-3-phosphoethanolamine (n-C18:0) -> H2O + phosphatidylethanolamine dioctadecanoyl  (cytosol)

269. L-Serine hydro-lyase (adding homocysteine) (rxn00953_c), EC 4.2.1.22
   L-Serine + Homocysteine <-> H2O + Cystathionine  (cytosol)
   Genes: 1613_._168_._peg_._1604 or 1613_._168_._peg_._1604

270. Cystathionine L-homocysteine-lyase (deaminating) (rxn00950_c), EC 4.4.1.8
   H2O + Cystathionine -> NH3 + Pyruvate + Homocysteine  (cytosol)
   Genes: 1613_._168_._peg_._1145

271. Methyltransferase (rxn11944_c), EC 2.1.1.-
   S-Adenosyl-L-methionine + Tetrahydropteroyltri-L-glutamate -> S-Adenosyl-homocysteine + H+ + 5-Methyltetrahydropteroyltri-L-glutamate  (cytosol)
   Genes: 1613_._168_._peg_._1959

272. S-Adenosyl-L-methionine:unsaturated-phospholipid methyltransferase (methenylating) (rxn06372_c), EC 2.1.1.16
   S-Adenosyl-L-methionine + Phospholipid olefinic fatty acid <-> S-Adenosyl-homocysteine + H+ + Phospholipid methylene fatty acid  (cytosol)
   Genes: 1613_._168_._peg_._1875

273. S-adenosylmethione:2-demthylmenaquinone methyltransferase (menaquinone 7) (rxn13661_c)
   S-Adenosyl-homocysteine + H+ + Menaquinone 7 -> S-Adenosyl-L-methionine + 2dmmq7  (cytosol)

274. 1,4-dihydroxy-2-naphthoate octaprenyltransferase (rxn05267_c)
   NADH + CO2 + PPi + H+ + 2dmmq7 -> NAD + 1-4-Dihydroxy-2-naphthoate + all-trans-Heptaprenyl diphosphate  (cytosol)

275. biotin-carboxyl-carrier-protein:carbon-dioxide ligase (ADP-forming) (rxn06672_c), EC 6.3.4.14
   ATP + H2CO3 + Holo-[carboxylase] <-> ADP + Phosphate + H+ + Carboxybiotin-carboxyl-carrier protein  (cytosol)
   Genes: (1613_._168_._peg_._1452 or 1613_._168_._peg_._742) and (1613_._168_._peg_._1454 or 1613_._168_._peg_._741) and (1613_._168_._peg_._1459 or 1613_._168_._peg_._1922)

276. Acetyl-CoA:carbon-dioxide ligase (ADP-forming) (rxn06673_c), EC 6.4.1.2
   Acetyl-CoA + Carboxybiotin-carboxyl-carrier protein -> Malonyl-CoA + Holo-[carboxylase]  (cytosol)
   Genes: 1613_._168_._peg_._1455 and 1613_._168_._peg_._1456